SRR9206026.asm1 (Gibbons-Lab/2021_microbiome_course_data): Nicotinate and nicotinamide metabolism
Organism: an organism or community that the file does not name
3 reactions and 3 genes.
The model file names no subsystems; reactions are grouped by the subsystem or pathway that their identifiers have in BiGG, VMH, KEGG or MetaCyc, so a group may be only a fragment of its pathway.

- L-Aspartate + NAD+ → 2 H+ + Iminoaspartate + NADH in the cytosol. L-aspartate oxidase (EC 1.4.1.21), encoded by k141_17_88 or k141_53_44.
- L-Aspartate + NADP+ → 2 H+ + Iminoaspartate + NADPH in the cytosol. L-aspartate oxidase (EC 1.4.1.21), encoded by k141_17_88 or k141_53_44.
- H+ + Nicotinate + 5-Phospho-alpha-D-ribose 1-diphosphate ⇌ Nicotinate D-ribonucleotide + Diphosphate in the cytosol. NAPRTase (rev) (EC 2.4.2.11), encoded by k141_18_13.

Genes: k141_17_88, k141_53_44, k141_18_13